Microbial metabolism in diverse environments - Sphingobium sp. RSMS (part 2 of 2)
KEGG pathway sprs01120
Organism: Sphingobium sp. RSMS (Prokaryotes > Bacteria > Alphaproteobacteria > Sphingobium)
Projected from a reference pathway through KEGG orthologs, so not all of it need apply to this organism.
Only part of this genome's gene assignments is listed here.

## Further reactions
- Adenylyl sulfate <=> 3'-Phosphoadenylyl sulfate. ATP + Adenylyl sulfate <=> ADP + 3'-Phosphoadenylyl sulfate (R00509, EC 2.7.1.25). Catalysed by bifunctional enzyme CysN/CysC: cysN.
- (Z)-But-2-ene-1,2,3-tricarboxylate <=> (2S,3R)-3-Hydroxybutane-1,2,3-tricarboxylate. (2S,3R)-3-Hydroxybutane-1,2,3-tricarboxylate <=> (Z)-But-2-ene-1,2,3-tricarboxylate + H2O (R04425, EC 4.2.1.99). Catalysed by aconitate hydratase A / 2-methylisocitrate dehydratase: acnA.
- Acetaldehyde <=> Acetate. Acetaldehyde + NAD+ + H2O <=> Acetate + NADH + H+ (R00710, EC 1.2.1.3). Catalysed by aldehyde dehydrogenase (NAD+): EGM87_05035, EGM87_07215, EGM87_20095.
- Acetaldehyde <=> Acetate. Acetaldehyde + NADP+ + H2O <=> Acetate + NADPH + H+ (R00711, EC 1.2.1.-). Catalysed by aldehyde dehydrogenase: EGM87_23180, EGM87_23665, EGM87_24175.
- Glycolate <=> Glyoxylate. Glycolate + NADP+ <=> Glyoxylate + NADPH + H+ (R00465, EC 1.1.1.79). Catalysed by glyoxylate/hydroxypyruvate reductase: EGM87_11560.
- Glycolate <=> Glyoxylate. Glycolate + NAD+ <=> Glyoxylate + NADH + H+ (R00717, EC 1.1.1.26). Catalysed by glyoxylate reductase: EGM87_08015.
- Fumarate + Acetoacetate <=> 4-Fumarylacetoacetate. Acetoacetate + Fumarate <=> 4-Fumarylacetoacetate + H2O (R01364, EC 3.7.1.2). Catalysed by fumarylacetoacetase: fahA (EGM87_21615).
- (S)-Malate <=> Glyoxylate. (S)-Malate + CoA <=> Acetyl-CoA + H2O + Glyoxylate (R00472, EC 2.3.3.9). Catalysed by malate synthase: EGM87_04300.
- Pyruvate <=> Phosphoenolpyruvate. ATP + Pyruvate <=> ADP + Phosphoenolpyruvate (R00200, EC 2.7.1.40). Catalysed by pyruvate kinase: pyk (EGM87_13015).
- Phosphoenolpyruvate <=> Enolpyruvoyl-2-diphospho-5'-guanosine. Phosphoenolpyruvate + GTP <=> Enolpyruvoyl-2-diphospho-5'-guanosine + Diphosphate (R12646, EC 2.7.7.105). Catalysed by 2-phospho-L-lactate/phosphoenolpyruvate guanylyltransferase: cofC.
- Enolpyruvoyl-2-diphospho-5'-guanosine + 7,8-Didemethyl-8-hydroxy-5-deazariboflavin <=> Dehydro coenzyme F420-0. Enolpyruvoyl-2-diphospho-5'-guanosine + 7,8-Didemethyl-8-hydroxy-5-deazariboflavin <=> GMP + Dehydro coenzyme F420-0 (R12648, EC 2.7.8.28). Catalysed by LPPG:FO 2-phospho-L-lactate transferase: cofD.
- Pyruvate <=> Acetyl-CoA. Pyruvate + CoA + NAD+ <=> Acetyl-CoA + CO2 + NADH + H+ (R00209, EC 1.2.1.104). Catalysed by pyruvate dehydrogenase E1 component subunit alpha: pdhA (EGM87_03805); pyruvate dehydrogenase E1 component subunit beta: EGM87_03810; pyruvate dehydrogenase E1 component: EGM87_10255; dihydrolipoyl dehydrogenase: lpdA (EGM87_01385), lpdA (EGM87_07495); pyruvate dehydrogenase E2 component (dihydrolipoyllysine-residue acetyltransferase): EGM87_07505, EGM87_10250.
- Succinate semialdehyde <=> Succinate. Succinate semialdehyde + NAD+ + H2O <=> Succinate + NADH + H+ (R00713, EC 1.2.1.16). Catalysed by succinate-semialdehyde dehydrogenase / glutarate-semialdehyde dehydrogenase: EGM87_18890, EGM87_20665.
- Succinate semialdehyde <=> Succinate. Succinate semialdehyde + NADP+ + H2O <=> Succinate + NADPH + H+ (R00714, EC 1.2.1.16, 1.2.1.79). Catalysed by succinate-semialdehyde dehydrogenase / glutarate-semialdehyde dehydrogenase: EGM87_18890, EGM87_20665.
- 4-Methylcatechol <=> 3-Methyl-cis,cis-hexadienedioate. 4-Methylcatechol + Oxygen <=> 3-Methyl-cis,cis-hexadienedioate (R05299, EC 1.13.11.1). Catalysed by catechol 1,2-dioxygenase: EGM87_18545.
- L-Glutamate <=> L-Glutamine. 2 L-Glutamate + NADP+ <=> L-Glutamine + 2-Oxoglutarate + NADPH + H+ (R00114, EC 1.4.1.13). Catalysed by glutamate synthase (NADPH) large chain: gltB; glutamate synthase (NADPH) small chain: EGM87_15790.
- L-Glutamate <=> 2-Oxoglutarate. L-Glutamate + NAD+ + H2O <=> 2-Oxoglutarate + Ammonia + NADH + H+ (R00243, EC 1.4.1.2). Catalysed by glutamate dehydrogenase: EGM87_10615.
- 2-Oxoglutarate <=> Succinyl-CoA. 2-Oxoglutarate + CoA + NAD+ <=> Succinyl-CoA + CO2 + NADH + H+ (R08549, EC 1.2.1.105). Catalysed by dihydrolipoyl dehydrogenase: lpdA; 2-oxoglutarate dehydrogenase E2 component (dihydrolipoamide succinyltransferase): odhB (EGM87_01375).
- L-Glutamate <=> L-Glutamyl-tRNA(Glu). tRNA(Glu) + L-Glutamate + ATP <=> L-Glutamyl-tRNA(Glu) + Diphosphate + AMP (R05578, EC 6.1.1.17). Catalysed by glutamyl-tRNA synthetase: gltX (EGM87_01680), gltX (EGM87_15230).
- 5-Aminolevulinate <=> Porphobilinogen. 2 5-Aminolevulinate <=> Porphobilinogen + 2 H2O (R00036, EC 4.2.1.24). Catalysed by porphobilinogen synthase: hemB (EGM87_07645).
- Porphobilinogen <=> Hydroxymethylbilane. 4 Porphobilinogen + H2O <=> Hydroxymethylbilane + 4 Ammonia (R00084, EC 2.5.1.61). Catalysed by hydroxymethylbilane synthase: hemC (EGM87_15250).
- Uroporphyrinogen III <=> Precorrin 2. 2 S-Adenosyl-L-methionine + Uroporphyrinogen III <=> 2 S-Adenosyl-L-homocysteine + Precorrin 2 (R03194, EC 2.1.1.107). Catalysed by uroporphyrin-III C-methyltransferase: cobA (EGM87_02250), cobA (EGM87_11085).
- Isocitrate <=> Glyoxylate. Isocitrate <=> Succinate + Glyoxylate (R00479, EC 4.1.3.1). Catalysed by isocitrate/methylisocitrate lyase: EGM87_10960.
- 3-Phospho-D-glycerate <=> 3-Phosphonooxypyruvate. 3-Phospho-D-glycerate + NAD+ <=> 3-Phosphonooxypyruvate + NADH + H+ (R01513, EC 1.1.1.95). Catalysed by D-3-phosphoglycerate dehydrogenase / 2-oxoglutarate reductase: serA (EGM87_15590).
- D-Ribose 5-phosphate <=> 5-Phospho-alpha-D-ribose 1-diphosphate. ATP + D-Ribose 5-phosphate <=> AMP + 5-Phospho-alpha-D-ribose 1-diphosphate (R01049, EC 2.7.6.1). Catalysed by ribose-phosphate pyrophosphokinase: EGM87_15220.
- D-Lysine <=> 6-Amino-2-oxohexanoate. D-Lysine + 2-Oxo acid <=> 6-Amino-2-oxohexanoate + D-Amino acid (R02851, EC 2.6.1.21). Catalysed by D-alanine transaminase: EGM87_15755.
- L-Serine <=> O-Acetyl-L-serine. L-Serine + Acetyl-CoA <=> O-Acetyl-L-serine + CoA (R00586, EC 2.3.1.30). Catalysed by serine O-acetyltransferase: EGM87_07750.
- L-Serine <=> 5,10-Methylenetetrahydromethanopterin. L-Serine + 5,6,7,8-Tetrahydromethanopterin <=> 5,10-Methylenetetrahydromethanopterin + Glycine + H2O (R09099, EC 2.1.2.1). Catalysed by glycine hydroxymethyltransferase: EGM87_04195.
- 2-Phospho-D-glycerate <=> 3-Phospho-D-glycerate (R01518, EC 5.4.2.11). Catalysed by 2,3-bisphosphoglycerate-dependent phosphoglycerate mutase: gpmA (EGM87_07865).
- alpha-D-Glucose 6-phosphate <=> beta-D-Fructose 6-phosphate (R02740, EC 5.3.1.9). Catalysed by glucose-6-phosphate isomerase: pgi.
- Homogentisate <=> 4-Maleylacetoacetate. Homogentisate + Oxygen <=> 4-Maleylacetoacetate (R02519, EC 1.13.11.5). Catalysed by homogentisate 1,2-dioxygenase: hmgA (EGM87_21620).
- 4-Maleylacetoacetate <=> 4-Fumarylacetoacetate (R03181, EC 5.2.1.2). Catalysed by maleylacetoacetate isomerase: maiA (EGM87_21610).
- Formate <=> CO2. Formate + NAD+ <=> H+ + CO2 + NADH (R00519, EC 1.17.1.9). Catalysed by formate dehydrogenase major subunit: fdhF (EGM87_21590); formate dehydrogenase iron-sulfur subunit: EGM87_21595; formate dehydrogenase subunit delta: EGM87_21585; formate dehydrogenase subunit gamma: EGM87_21600.
- S-(Hydroxymethyl)glutathione <=> S-Formylglutathione. S-(Hydroxymethyl)glutathione + NAD+ <=> S-Formylglutathione + NADH + H+ (R06983, EC 1.1.1.284). Catalysed by S-(hydroxymethyl)glutathione dehydrogenase / alcohol dehydrogenase: EGM87_19850.
- S-Formylglutathione <=> Formate. S-Formylglutathione + H2O <=> Formate + Glutathione (R00527, EC 3.1.2.12). Catalysed by S-formylglutathione hydrolase: fghA (EGM87_19855).
- D-Gluconic acid <=> 6-Phospho-D-gluconate. ATP + D-Gluconic acid <=> ADP + 6-Phospho-D-gluconate (R01737, EC 2.7.1.12). Catalysed by gluconokinase: EGM87_21085.
- L-Aspartate 4-semialdehyde <=> (2S,4S)-4-Hydroxy-2,3,4,5-tetrahydrodipicolinate. L-Aspartate 4-semialdehyde + Pyruvate <=> (2S,4S)-4-Hydroxy-2,3,4,5-tetrahydrodipicolinate + H2O (R10147, EC 4.3.3.7). Catalysed by 4-hydroxy-tetrahydrodipicolinate synthase: dapA (EGM87_12785).
- Ectoine <=> 5-Hydroxyectoine. Ectoine + 2-Oxoglutarate + Oxygen <=> 5-Hydroxyectoine + Succinate + CO2 (R08050, EC 1.14.11.55). Catalysed by ectoine hydroxylase: thpD (EGM87_02975).
- 3-Hydroxypimeloyl-CoA <=> 3-Oxopimeloyl-CoA. 3-Hydroxypimeloyl-CoA + NAD+ <=> 3-Oxopimeloyl-CoA + NADH + H+ (R05305, EC 1.1.1.35). Catalysed by 3-hydroxyacyl-CoA dehydrogenase / enoyl-CoA hydratase / 3-hydroxybutyryl-CoA epimerase: EGM87_05435, EGM87_07580.
- Xanthine <=> Urate. Xanthine + NAD+ + H2O <=> Urate + NADH + H+ (R02103, EC 1.17.1.4). Catalysed by xanthine dehydrogenase YagS FAD-binding subunit: EGM87_13075; xanthine dehydrogenase YagT iron-sulfur-binding subunit: paoA (EGM87_13080).
- Ammonia <=> L-Glutamine. ATP + L-Glutamate + Ammonia <=> ADP + Orthophosphate + L-Glutamine (R00253, EC 6.3.1.2). Catalysed by glutamine synthetase: glnA (EGM87_07280).
- O-Succinyl-L-homoserine + Hydrogen sulfide <=> L-Homocysteine + Succinate (R01288, EC 2.5.1.48, 2.5.1.-). Catalysed by cystathionine gamma-synthase: metB (EGM87_23810); O-succinylhomoserine sulfhydrylase: metZ (EGM87_03300).
- D-Glucose 1-phosphate <=> UDP-glucose. UTP + D-Glucose 1-phosphate <=> Diphosphate + UDP-glucose (R00289, EC 2.7.7.9). Catalysed by UTP--glucose-1-phosphate uridylyltransferase: EGM87_15810.
- O-Phospho-L-serine <=> L-Serine. O-Phospho-L-serine + H2O <=> L-Serine + Orthophosphate (R00582, EC 3.1.3.3). Catalysed by phosphoserine phosphatase: serB (EGM87_03895).
- (R)-Lactate <=> Pyruvate. (R)-Lactate + NAD+ <=> Pyruvate + NADH + H+ (R00704, EC 1.1.1.28). Catalysed by D-lactate dehydrogenase (quinone): dld (EGM87_10345).
- Ethanol <=> Acetaldehyde. Ethanol + NADP+ <=> Acetaldehyde + NADPH + H+ (R00746, EC 1.1.1.2). Catalysed by alcohol dehydrogenase (NADP+): EGM87_03185.
- Ethanol <=> Acetaldehyde. Ethanol + NAD+ <=> Acetaldehyde + NADH + H+ (R00754, EC 1.1.1.1). Catalysed by S-(hydroxymethyl)glutathione dehydrogenase / alcohol dehydrogenase: EGM87_19850; alcohol dehydrogenase, propanol-preferring: EGM87_02590, adhP (EGM87_23670), adhP (EGM87_24180).
- D-Fructose 1-phosphate <=> Glycerone phosphate. D-Fructose 1-phosphate <=> Glycerone phosphate + D-Glyceraldehyde (R02568, EC 4.1.2.13). Catalysed by fructose-bisphosphate aldolase, class I: EGM87_08240.
- alpha-D-Glucose <=> beta-D-Glucose (R01602, EC 5.1.3.3). Catalysed by aldose 1-epimerase: EGM87_08415, EGM87_09805, EGM87_18625.
- D-Glucono-1,5-lactone <=> D-Gluconic acid. D-Glucono-1,5-lactone + H2O <=> D-Gluconic acid (R01519, EC 3.1.1.17). Catalysed by gluconolactonase: EGM87_04065, EGM87_05055, EGM87_18925, EGM87_20630, EGM87_21110.
- beta-D-Glucose <=> beta-D-Glucose 6-phosphate. ATP + beta-D-Glucose <=> ADP + beta-D-Glucose 6-phosphate (R01600, EC 2.7.1.2). Catalysed by glucokinase: glk (EGM87_07625).
- alpha-D-Glucose <=> alpha-D-Glucose 6-phosphate. ATP + alpha-D-Glucose <=> ADP + alpha-D-Glucose 6-phosphate (R01786, EC 2.7.1.2). Catalysed by glucokinase: glk.
- D-Glucose 1-phosphate <=> alpha-D-Glucose 6-phosphate (R00959, EC 5.4.2.2). Catalysed by phosphoglucomutase: EGM87_06490.
- Butanal <=> Butanoyl-CoA. Butanal + CoA + NAD+ <=> Butanoyl-CoA + NADH + H+ (R01172, EC 1.2.1.10). Catalysed by acetaldehyde dehydrogenase: EGM87_21515.
- D-Glucuronate <=> D-Fructuronate (R01482, EC 5.3.1.12). Catalysed by glucuronate isomerase: uxaC.
- Pyridoxamine <=> Pyridoxal. Pyridoxamine + H2O + Oxygen <=> Pyridoxal + Ammonia + Hydrogen peroxide (R01710, EC 1.4.3.5). Catalysed by pyridoxamine 5'-phosphate oxidase: pdxH (EGM87_15620).
- Pyridoxine <=> Pyridoxal. Pyridoxine + Oxygen <=> Pyridoxal + Hydrogen peroxide (R01711, EC 1.4.3.5). Catalysed by pyridoxamine 5'-phosphate oxidase: pdxH.
- L-Homoserine <=> O-Phospho-L-homoserine. ATP + L-Homoserine <=> ADP + O-Phospho-L-homoserine (R01771, EC 2.7.1.39). Catalysed by homoserine kinase type II: thrB (EGM87_10900).
- O-Phospho-L-homoserine <=> L-Threonine. O-Phospho-L-homoserine + H2O <=> L-Threonine + Orthophosphate (R01466, EC 4.2.3.1). Catalysed by threonine synthase: thrC (EGM87_16900).
- L-Homoserine <=> L-Aspartate 4-semialdehyde. L-Homoserine + NAD+ <=> L-Aspartate 4-semialdehyde + NADH + H+ (R01773, EC 1.1.1.3). Catalysed by homoserine dehydrogenase: EGM87_17520.
- L-Homoserine <=> L-Aspartate 4-semialdehyde. L-Homoserine + NADP+ <=> L-Aspartate 4-semialdehyde + NADPH + H+ (R01775, EC 1.1.1.3). Catalysed by homoserine dehydrogenase: EGM87_17520.
- L-Homoserine <=> O-Succinyl-L-homoserine. Succinyl-CoA + L-Homoserine <=> CoA + O-Succinyl-L-homoserine (R01777, EC 2.3.1.46). Catalysed by homoserine O-succinyltransferase/O-acetyltransferase: metA (EGM87_09995).
- epsilon-Caprolactone <=> 6-Hydroxyhexanoic acid. epsilon-Caprolactone + H2O <=> 6-Hydroxyhexanoic acid (R03751, EC 3.1.1.17). Catalysed by gluconolactonase: EGM87_04065, EGM87_05055, EGM87_18925, EGM87_20630, EGM87_21110.
- N-Succinyl-LL-2,6-diaminoheptanedioate <=> LL-2,6-Diaminoheptanedioate. N-Succinyl-LL-2,6-diaminoheptanedioate + H2O <=> Succinate + LL-2,6-Diaminoheptanedioate (R02734, EC 3.5.1.18). Catalysed by succinyl-diaminopimelate desuccinylase: dapE (EGM87_00035).
- LL-2,6-Diaminoheptanedioate <=> meso-2,6-Diaminoheptanedioate (R02735, EC 5.1.1.7). Catalysed by diaminopimelate epimerase: dapF (EGM87_09635).
- D-Allose 6-phosphate <=> D-Allulose 6-phosphate (R09030, EC 5.3.1.6). Catalysed by ribose 5-phosphate isomerase B: rpiB.
- (2E)-5-Methylhexa-2,4-dienoyl-CoA <=> 3-Hydroxy-5-methylhex-4-enoyl-CoA. (2E)-5-Methylhexa-2,4-dienoyl-CoA + H2O <=> 3-Hydroxy-5-methylhex-4-enoyl-CoA (R08093, EC 4.2.1.17). Catalysed by 3-hydroxyacyl-CoA dehydrogenase / enoyl-CoA hydratase / 3-hydroxybutyryl-CoA epimerase: EGM87_05435, EGM87_07580.
- 3-Hydroxy-5-methylhex-4-enoyl-CoA <=> 5-Methyl-3-oxo-4-hexenoyl-CoA. 3-Hydroxy-5-methylhex-4-enoyl-CoA + NAD+ <=> 5-Methyl-3-oxo-4-hexenoyl-CoA + NADH + H+ (R08094, EC 1.1.1.35). Catalysed by 3-hydroxyacyl-CoA dehydrogenase / enoyl-CoA hydratase / 3-hydroxybutyryl-CoA epimerase: EGM87_05435, EGM87_07580.
- 2,3,4,5-Tetrahydrodipicolinate <=> (2S,4S)-4-Hydroxy-2,3,4,5-tetrahydrodipicolinate. 2,3,4,5-Tetrahydrodipicolinate + NAD+ + H2O <=> (2S,4S)-4-Hydroxy-2,3,4,5-tetrahydrodipicolinate + NADH + H+ (R04198, EC 1.17.1.8). Catalysed by 4-hydroxy-tetrahydrodipicolinate reductase: dapB (EGM87_07365).
- 2,3,4,5-Tetrahydrodipicolinate <=> (2S,4S)-4-Hydroxy-2,3,4,5-tetrahydrodipicolinate. 2,3,4,5-Tetrahydrodipicolinate + NADP+ + H2O <=> (2S,4S)-4-Hydroxy-2,3,4,5-tetrahydrodipicolinate + NADPH + H+ (R04199, EC 1.17.1.8). Catalysed by 4-hydroxy-tetrahydrodipicolinate reductase: dapB.
- Protoanemonin <=> cis-Acetylacrylate. Protoanemonin + H2O <=> cis-Acetylacrylate (R05510, EC 3.1.1.45). Catalysed by carboxymethylenebutenolidase: EGM87_14805.
- 2,3,4,5-Tetrahydrodipicolinate <=> N-Succinyl-2-L-amino-6-oxoheptanedioate. Succinyl-CoA + 2,3,4,5-Tetrahydrodipicolinate + H2O <=> CoA + N-Succinyl-2-L-amino-6-oxoheptanedioate (R04365, EC 2.3.1.117). Catalysed by 2,3,4,5-tetrahydropyridine-2,6-dicarboxylate N-succinyltransferase: dapD (EGM87_15565).
- cis-4-Carboxymethylenebut-2-en-4-olide <=> 2-Maleylacetate. cis-4-Carboxymethylenebut-2-en-4-olide + H2O <=> 2-Maleylacetate (R03893, EC 3.1.1.45). Catalysed by carboxymethylenebutenolidase: EGM87_14805.
- Ethanol <=> Acetaldehyde. Ethanol + 2 Ferricytochrome c <=> 2 Ferrocytochrome c + Acetaldehyde + 2 H+ (R05198, EC 1.1.2.8). Catalysed by alcohol dehydrogenase (cytochrome c): EGM87_23130.
- 2-Chloroethanol <=> Chloroacetaldehyde. 2-Chloroethanol + 2 Ferricytochrome c <=> Chloroacetaldehyde + 2 Ferrocytochrome c + 2 H+ (R05285, EC 1.1.2.8). Catalysed by alcohol dehydrogenase (cytochrome c): EGM87_23130.
- Chloroacetaldehyde <=> Chloroacetic acid. Chloroacetaldehyde + NAD+ + H2O <=> Chloroacetic acid + NADH + H+ (R05286, EC 1.2.1.3). Catalysed by aldehyde dehydrogenase (NAD+): EGM87_05035, EGM87_07215, EGM87_20095.
- trans-3-Chloro-2-propene-1-ol <=> trans-3-Chloroallyl aldehyde. trans-3-Chloro-2-propene-1-ol + NAD+ <=> trans-3-Chloroallyl aldehyde + NADH + H+ (R05233, EC 1.1.1.1). Catalysed by S-(hydroxymethyl)glutathione dehydrogenase / alcohol dehydrogenase: EGM87_19850; alcohol dehydrogenase, propanol-preferring: EGM87_02590, adhP.
- trans-3-Chloroallyl aldehyde <=> trans-3-Chloroacrylic acid. trans-3-Chloroallyl aldehyde + H2O <=> trans-3-Chloroacrylic acid + 2 H+ (R05237, EC 1.2.1.3). Catalysed by aldehyde dehydrogenase (NAD+): EGM87_05035, EGM87_07215, EGM87_20095.
- cis-3-Chloro-2-propene-1-ol <=> cis-3-Chloroallyl aldehyde. cis-3-Chloro-2-propene-1-ol + NAD+ <=> cis-3-Chloroallyl aldehyde + NADH + H+ (R05234, EC 1.1.1.1). Catalysed by S-(hydroxymethyl)glutathione dehydrogenase / alcohol dehydrogenase: EGM87_19850; alcohol dehydrogenase, propanol-preferring: EGM87_02590, adhP.
- cis-3-Chloroallyl aldehyde <=> cis-3-Chloroacrylic acid. cis-3-Chloroallyl aldehyde + H2O <=> cis-3-Chloroacrylic acid + 2 H+ (R05238, EC 1.2.1.3). Catalysed by aldehyde dehydrogenase (NAD+): EGM87_05035, EGM87_07215, EGM87_20095.
- 4-Chlorocatechol <=> 3-Chloro-cis,cis-muconate. 4-Chlorocatechol + Oxygen <=> 3-Chloro-cis,cis-muconate (R04258, EC 1.13.11.1). Catalysed by catechol 1,2-dioxygenase: EGM87_18545.
- cis-2-Chloro-4-carboxymethylenebut-2-en-1,4-olide <=> 2-Chloromaleylacetate. cis-2-Chloro-4-carboxymethylenebut-2-en-1,4-olide + H2O <=> 2-Chloromaleylacetate (R05511, EC 3.1.1.45). Catalysed by carboxymethylenebutenolidase: EGM87_14805.
- trans-4-Carboxymethylenebut-2-en-4-olide <=> 2-Maleylacetate. trans-4-Carboxymethylenebut-2-en-4-olide + H2O <=> 2-Maleylacetate (R06838, EC 3.1.1.45). Catalysed by carboxymethylenebutenolidase: EGM87_14805.
- Urea-1-carboxylate <=> CO2. Urea-1-carboxylate + H2O <=> 2 CO2 + 2 Ammonia (R00005, EC 3.5.1.54). Catalysed by allophanate hydrolase: atzF (EGM87_19450).
- 2,5-Dichloro-carboxymethylenebut-2-en-4-olide <=> 2,5-Dichloro-4-oxohex-2-enedioate. 2,5-Dichloro-carboxymethylenebut-2-en-4-olide + H2O <=> 2,5-Dichloro-4-oxohex-2-enedioate (R06835, EC 3.1.1.45). Catalysed by carboxymethylenebutenolidase: EGM87_14805.
- 1-Hydroxymethylnaphthalene <=> 1-Naphthaldehyde. 1-Hydroxymethylnaphthalene + NAD+ <=> 1-Naphthaldehyde + NADH + H+ (R06917, EC 1.1.1.1). Catalysed by S-(hydroxymethyl)glutathione dehydrogenase / alcohol dehydrogenase: EGM87_19850; alcohol dehydrogenase, propanol-preferring: EGM87_02590, adhP.
- (2-Naphthyl)methanol <=> 2-Naphthaldehyde. (2-Naphthyl)methanol + NAD+ <=> 2-Naphthaldehyde + NADH + H+ (R06927, EC 1.1.1.1). Catalysed by S-(hydroxymethyl)glutathione dehydrogenase / alcohol dehydrogenase: EGM87_19850; alcohol dehydrogenase, propanol-preferring: EGM87_02590, adhP.
- Trinitrotoluene <=> 4-Hydroxylamino-2,6-dinitrotoluene. Trinitrotoluene + 2 NADPH + 2 H+ <=> 4-Hydroxylamino-2,6-dinitrotoluene + 2 NADP+ + H2O (R08014, EC 1.-.-.-). Catalysed by N-ethylmaleimide reductase: EGM87_15385.
- Trinitrotoluene <=> 4-Hydroxylamino-2,6-dinitrotoluene. Trinitrotoluene + 2 NADH + 2 H+ <=> 4-Hydroxylamino-2,6-dinitrotoluene + 2 NAD+ + H2O (R08017, EC 1.-.-.-). Catalysed by N-ethylmaleimide reductase: EGM87_15385.
- Trinitrotoluene <=> 2-Hydroxylamino-4,6-dinitrotoluene. Trinitrotoluene + 2 NADH + 2 H+ <=> 2-Hydroxylamino-4,6-dinitrotoluene + 2 NAD+ + H2O (R08042, EC 1.-.-.-). Catalysed by N-ethylmaleimide reductase: EGM87_15385.
- 3-Fluorocatechol <=> 2-Fluoro-cis,cis-muconate. 3-Fluorocatechol + Oxygen <=> 2-Fluoro-cis,cis-muconate (R08114, EC 1.13.11.1). Catalysed by catechol 1,2-dioxygenase: EGM87_18545.
- 5-Fluoromuconolactone <=> 2-Maleylacetate. 5-Fluoromuconolactone + H2O <=> 2-Maleylacetate + Hydrofluoric acid (R08120, EC 3.1.1.45). Catalysed by carboxymethylenebutenolidase: EGM87_14805.
- 4-Fluorocatechol <=> 3-Fluoro-cis,cis-muconate. 4-Fluorocatechol + Oxygen <=> 3-Fluoro-cis,cis-muconate (R08115, EC 1.13.11.1). Catalysed by catechol 1,2-dioxygenase: EGM87_18545.
- 4-Fluoromuconolactone <=> 2-Maleylacetate. 4-Fluoromuconolactone + H2O <=> 2-Maleylacetate + Hydrofluoric acid (R08121, EC 3.1.1.45). Catalysed by carboxymethylenebutenolidase: EGM87_14805.
- L-Fucose <=> L-Fucono-1,5-lactone. L-Fucose + NAD+ <=> L-Fucono-1,5-lactone + NADH + H+ (R08926, EC 1.1.1.122). Catalysed by D-threo-aldose 1-dehydrogenase: EGM87_14160.
- Tetrachlorocatechol <=> Tetrachloro-cis,cis-muconate. Tetrachlorocatechol + Oxygen <=> Tetrachloro-cis,cis-muconate (R09134, EC 1.13.11.1). Catalysed by catechol 1,2-dioxygenase: EGM87_18545.
- 2,3,5-Trichlorodienelactone <=> 2,3,5-Trichloromaleylacetate. 2,3,5-Trichlorodienelactone + H2O <=> 2,3,5-Trichloromaleylacetate (R09136, EC 3.1.1.45). Catalysed by carboxymethylenebutenolidase: EGM87_14805.
- 3-Chloro-2-methyldienelactone <=> 3-Chloro-2-methylmaleylacetate. 3-Chloro-2-methyldienelactone + H2O <=> 3-Chloro-2-methylmaleylacetate (R09220, EC 3.1.1.45). Catalysed by carboxymethylenebutenolidase: EGM87_14805.
- 2-Chloro-5-methyl-cis-dienelactone <=> 2-Chloro-5-methylmaleylacetate. 2-Chloro-5-methyl-cis-dienelactone + H2O <=> 2-Chloro-5-methylmaleylacetate (R09222, EC 3.1.1.45). Catalysed by carboxymethylenebutenolidase: EGM87_14805.

## Modules complete in this genome
- Ectoine biosynthesis, aspartate => ectoine (M00033)
- Pentose phosphate pathway, non-oxidative phase, fructose-6P => ribose-5P (M00007)
- Entner-Doudoroff pathway, glucose-6P => glyceraldehyde-3P + pyruvate (M00008)
- Assimilatory nitrate reduction, nitrate => ammonia (M00531)
- Catechol ortho-cleavage, catechol => 3-oxoadipate (M00568)
- CAM (Crassulacean acid metabolism), dark (M00168)
- CAM (Crassulacean acid metabolism), light (M00169)
